iMR1_799_fix (Fxe/biomodels): Alanine and Aspartate Metabolism
Organism: Shewanella oneidensis MR-1
10 reactions and 12 genes.

- L-Alanine + H2O + NAD+ -> H+ + NADH + Ammonium + Pyruvate in the cytoplasm. L-alanine dehydrogenase (EC 1.4.1.1), encoded by SO_2304.
- 2-Oxoglutarate + L-Alanine <-> L-Glutamate + Pyruvate in the cytoplasm. L-alanine transaminase (EC 2.6.1.2), encoded by SO_2483.
- 2-Oxoglutarate + L-Aspartate <-> L-Glutamate + Oxaloacetate in the cytoplasm. aspartate transaminase, encoded by (SO_2406) or (SO_2350).
- L-Alanine <-> D-Alanine in the cytoplasm. alanine racemase (EC 5.1.1.1), encoded by SO_3916.
- L-Alanine + ATP + tRNA(Ala) -> L-Alanyl-tRNA(Ala) + AMP + Diphosphate in the cytoplasm. Alanyl-tRNA synthetase (EC 6.1.1.7), encoded by SO_3428.
- L-Asparagine + H2O -> L-Aspartate + Ammonium in the cytoplasm. L-asparaginase (EC 3.5.1.1, 3.5.1.38, 3.5.5.4), encoded by (SO_2115) or (SO_2421).
- L-Aspartate + ATP + L-Glutamine + H2O -> AMP + L-Asparagine + L-Glutamate + H+ + Diphosphate in the cytoplasm. asparagine synthase (glutamine-hydrolysing) (EC 6.3.5.4), encoded by (SO_3175) or (SO_2767).
- L-Asparagine + ATP + tRNA(Asn) -> AMP + L-Asparaginyl-tRNA(Asn) + Diphosphate in the cytoplasm. Asparaginyl-tRNA synthetase (EC 6.1.1.22), encoded by SO_2218.
- L-Aspartate + H+ -> beta-Alanine + CO2 in the cytoplasm. aspartate 1-decarboxylase (EC 4.1.1.11, 4.1.1.15), no gene assigned.
- L-Aspartate + ATP + tRNA(Asp) -> AMP + L-Aspartyl-tRNA(Asp) + Diphosphate in the cytoplasm. Aspartyl-tRNA synthetase (EC 6.1.1.12, 6.1.1.23), encoded by SO_2433.

Genes: SO_2304, SO_3916, SO_2483, SO_3428, SO_2115, SO_2421, SO_3175, SO_2767, SO_2218, SO_2406, SO_2350, SO_2433